Gut microbiome atlas model msp_0183: Aminoacyl-tRNA biosynthesis
Organism: [Acetobacter] sp. 46 36 & CAG:267 / Alphaproteobacteria bacterium UBA7083 (metagenomic species pangenome msp_0183)
17 reactions.
The model file names no subsystems; reactions are grouped by the subsystem or pathway that their identifiers have in BiGG, VMH, KEGG or MetaCyc, so a group may be only a fragment of its pathway.

- ATP + H+ + L-Tyrosine + tRNA(Tyr) → PPi + AMP + L-Tyrosyl-tRNA(Tyr) in the cytosol. L-Tyrosine:tRNA(Tyr) ligase (AMP-forming) (EC 6.1.1.1), no gene assigned.
- ATP + L-Alanine + H+ + tRNA(Ala) → PPi + AMP + L-Alanyl-tRNA in the cytosol. L-Alanine:tRNA(Ala) ligase (AMP-forming) (EC 6.1.1.7), no gene assigned.
- ATP + L-Arginine + H+ + tRNA(Arg) → PPi + AMP + L-Arginyl-tRNA in the cytosol. L-Arginine:tRNA(Arg) ligase (AMP-forming) (EC 6.1.1.19), no gene assigned.
- ATP + H+ + L-Asparagine + tRNA(Asn) → PPi + AMP + Asn-tRNA(Asn) in the cytosol. L-Asparagine:tRNA(Asn) ligase (AMP-forming) (EC 6.1.1.22), no gene assigned.
- ATP + H+ + L-Cysteine + tRNA(Cys) → PPi + AMP + L-Cysteinyl-tRNA(Cys) in the cytosol. L-Cysteine:tRNA(Cys) ligase (AMP-forming) (EC 6.1.1.16), no gene assigned.
- ATP + Glycine + H+ + tRNA(Gly) → PPi + AMP + Glycyl-tRNA(Gly) in the cytosol. Glycine:tRNA(Gly) ligase (AMP-forming) (EC 6.1.1.14), no gene assigned.
- ATP + H+ + L-Histidine + tRNA(His) → PPi + AMP + L-Histidyl-tRNA(His) in the cytosol. L-Histidine:tRNA(His) ligase (AMP-forming) (EC 6.1.1.21), no gene assigned.
- ATP + H+ + L-Isoleucine + tRNA(Ile) → PPi + AMP + L-Isoleucyl-tRNA(Ile) in the cytosol. L-Isoleucine:tRNA(Ile) ligase (AMP-forming) (EC 6.1.1.5), no gene assigned.
- ATP + H+ + L-Leucine + tRNA(Leu) → PPi + AMP + L-Leucyl-tRNA in the cytosol. L-Leucine:tRNA(Leu) ligase (AMP-forming) (EC 6.1.1.4), no gene assigned.
- ATP + L-Methionine + H+ + tRNA(Met) → PPi + AMP + L-Methionyl-tRNA in the cytosol. L-Methionine:tRNAMet ligase (AMP-forming) (EC 6.1.1.10), no gene assigned.
- ATP + L-Phenylalanine + H+ + tRNA(Phe) → PPi + AMP + L-Phenylalanyl-tRNA(Phe) in the cytosol. L-Phenylalanine:tRNA(Ala) ligase (AMP-forming) (EC 6.1.1.20), no gene assigned.
- ATP + H+ + L-Proline + tRNA(Pro) → PPi + AMP + L-Prolyl-tRNA(Pro) in the cytosol. L-Proline:tRNA(Pro) ligase (AMP-forming) (EC 6.1.1.15), no gene assigned.
- ATP + L-Serine + tRNA(Ser) → PPi + AMP + L-Seryl-tRNA(Ser) in the cytosol. L-Serine:tRNA(Ser) ligase (AMP-forming) (EC 6.1.1.11), no gene assigned.
- ATP + L-Threonine + tRNA(Thr) → PPi + AMP + L-Threonyl-tRNA(Thr) in the cytosol. L-Threonine:tRNA(Thr) ligase (AMP-forming) (EC 6.1.1.3), no gene assigned.
- ATP + L-Tryptophan + H+ + tRNA(Trp) → PPi + AMP + L-Tryptophanyl-tRNA(Trp) in the cytosol. L-Tryptophan -tRNA(Trp) ligase (AMP-forming) (EC 6.1.1.2), no gene assigned.
- ATP + H+ + L-Valine + tRNA(Val) → PPi + AMP + L-Valyl-tRNA(Val) in the cytosol. L-Valine:tRNAVal ligase (AMP-forming) (EC 6.1.1.9), no gene assigned.
- ATP + L-Aspartate + H+ + tRNA(Asp) → PPi + AMP + L-Aspartyl-tRNA(Asp) in the cytosol. L-Aspartate:tRNA(Asp) ligase (AMP-forming) (EC 6.1.1.12, 6.1.1.23), no gene assigned.